Pathway: Biosynthesis of secondary metabolites - Marinagarivorans cellulosilyticus (part 1 of 2)
KEGG pathway marq01110
Organism: Marinagarivorans cellulosilyticus (Prokaryotes > Bacteria > other Gammaproteobacteria > Marinagarivorans)
Derived from the reference map by orthology, which does not show that the pathway is active here.
Only part of this genome's gene assignments is listed here.
Class: Pathway map

## Valine/isoleucine biosynthesis, pyruvate => valine / 2-oxobutanoate => isoleucine (module M00019, complete in this genome)
(1) Pyruvate <=> (S)-2-Acetolactate. (S)-2-Acetolactate + CO2 <=> 2 Pyruvate (R00226, EC 2.2.1.6). Catalysed by acetolactate synthase I/II/III large subunit: MARGE09_P1656; acetolactate synthase I/III small subunit: MARGE09_P1657.
(2) (S)-2-Acetolactate <=> 3-Hydroxy-3-methyl-2-oxobutanoic acid (R05071, EC 1.1.1.86). Catalysed by ketol-acid reductoisomerase: MARGE09_P3776.
(3) 3-Hydroxy-3-methyl-2-oxobutanoic acid <=> (R)-2,3-Dihydroxy-3-methylbutanoate. (R)-2,3-Dihydroxy-3-methylbutanoate + NADP+ <=> 3-Hydroxy-3-methyl-2-oxobutanoic acid + NADPH + H+ (R04440, EC 1.1.1.86). Catalysed by ketol-acid reductoisomerase: MARGE09_P3776.
  Alternative to steps 2-3: (S)-2-Acetolactate => (R)-2,3-Dihydroxy-3-methylbutanoate. (R)-2,3-Dihydroxy-3-methylbutanoate + NADP+ <=> (S)-2-Acetolactate + NADPH + H+ (R04439, EC 1.1.1.86). Catalysed by ketol-acid reductoisomerase: MARGE09_P3776.
(4) (R)-2,3-Dihydroxy-3-methylbutanoate <=> 3-Methyl-2-oxobutanoic acid. (R)-2,3-Dihydroxy-3-methylbutanoate <=> 3-Methyl-2-oxobutanoic acid + H2O (R04441, EC 4.2.1.9). Catalysed by dihydroxy-acid dehydratase: MARGE09_P0387.
(5) 3-Methyl-2-oxobutanoic acid <=> L-Valine. L-Valine + 2-Oxoglutarate <=> 3-Methyl-2-oxobutanoic acid + L-Glutamate (R01214, EC 2.6.1.42). Catalysed by branched-chain amino acid aminotransferase: MARGE09_P4123.
(6) New starting compound: 2-Oxobutanoate <=> (S)-2-Aceto-2-hydroxybutanoate. Pyruvate + 2-Oxobutanoate <=> (S)-2-Aceto-2-hydroxybutanoate + CO2 (R08648, EC 2.2.1.6). Catalysed by acetolactate synthase I/II/III large subunit: MARGE09_P1656; acetolactate synthase I/III small subunit: MARGE09_P1657.
(7) (S)-2-Aceto-2-hydroxybutanoate <=> (R)-3-Hydroxy-3-methyl-2-oxopentanoate (R05069, EC 1.1.1.86). Catalysed by ketol-acid reductoisomerase: MARGE09_P3776.
(8) (R)-3-Hydroxy-3-methyl-2-oxopentanoate <=> (R)-2,3-Dihydroxy-3-methylpentanoate. (R)-2,3-Dihydroxy-3-methylpentanoate + NADP+ <=> (R)-3-Hydroxy-3-methyl-2-oxopentanoate + NADPH + H+ (R05068, EC 1.1.1.86). Catalysed by ketol-acid reductoisomerase: MARGE09_P3776.
(9) (R)-2,3-Dihydroxy-3-methylpentanoate <=> (S)-3-Methyl-2-oxopentanoic acid. (R)-2,3-Dihydroxy-3-methylpentanoate <=> (S)-3-Methyl-2-oxopentanoic acid + H2O (R05070, EC 4.2.1.9). Catalysed by dihydroxy-acid dehydratase: MARGE09_P0387.
(10) (S)-3-Methyl-2-oxopentanoic acid <=> L-Isoleucine. L-Isoleucine + 2-Oxoglutarate <=> (S)-3-Methyl-2-oxopentanoic acid + L-Glutamate (R02199, EC 2.6.1.42). Catalysed by branched-chain amino acid aminotransferase: MARGE09_P4123.

## Histidine biosynthesis, PRPP => histidine (module M00026, complete in this genome)
(1) 5-Phospho-alpha-D-ribose 1-diphosphate <=> 1-(5-Phospho-D-ribosyl)-ATP. 1-(5-Phospho-D-ribosyl)-ATP + Diphosphate <=> ATP + 5-Phospho-alpha-D-ribose 1-diphosphate (R01071, EC 2.4.2.17). Catalysed by ATP phosphoribosyltransferase: MARGE09_P1790.
(2) 1-(5-Phospho-D-ribosyl)-ATP <=> Phosphoribosyl-AMP. 1-(5-Phospho-D-ribosyl)-ATP + H2O <=> Phosphoribosyl-AMP + Diphosphate (R04035, EC 3.6.1.31). Catalysed by phosphoribosyl-ATP pyrophosphohydrolase: MARGE09_P1758.
(3) Phosphoribosyl-AMP <=> 5-(5-Phospho-D-ribosylaminoformimino)-1-(5-phosphoribosyl)-imidazole-4-carboxamide. Phosphoribosyl-AMP + H2O <=> 5-(5-Phospho-D-ribosylaminoformimino)-1-(5-phosphoribosyl)-imidazole-4-carboxamide (R04037, EC 3.5.4.19). Catalysed by phosphoribosyl-AMP cyclohydrolase: MARGE09_P1759.
(4) 5-(5-Phospho-D-ribosylaminoformimino)-1-(5-phosphoribosyl)-imidazole-4-carboxamide <=> N-(5'-Phospho-D-1'-ribulosylformimino)-5-amino-1-(5''-phospho-D-ribosyl)-4-imidazolecarboxamide (R04640, EC 5.3.1.16). Catalysed by phosphoribosylformimino-5-aminoimidazole carboxamide ribotide isomerase: MARGE09_P2910.
(5) N-(5'-Phospho-D-1'-ribulosylformimino)-5-amino-1-(5''-phospho-D-ribosyl)-4-imidazolecarboxamide <=> D-erythro-1-(Imidazol-4-yl)glycerol 3-phosphate. N-(5'-Phospho-D-1'-ribulosylformimino)-5-amino-1-(5''-phospho-D-ribosyl)-4-imidazolecarboxamide + L-Glutamine <=> D-erythro-1-(Imidazol-4-yl)glycerol 3-phosphate + 1-(5'-Phosphoribosyl)-5-amino-4-imidazolecarboxamide + L-Glutamate (R04558, EC 4.3.2.10). Catalysed by imidazole glycerol-phosphate synthase subunit HisF: MARGE09_P2909; imidazole glycerol-phosphate synthase subunit HisH: MARGE09_P2911.
(6) D-erythro-1-(Imidazol-4-yl)glycerol 3-phosphate <=> 3-(Imidazol-4-yl)-2-oxopropyl phosphate. D-erythro-1-(Imidazol-4-yl)glycerol 3-phosphate <=> 3-(Imidazol-4-yl)-2-oxopropyl phosphate + H2O (R03457, EC 4.2.1.19). Catalysed by imidazoleglycerol-phosphate dehydratase: MARGE09_P2912.
(7) 3-(Imidazol-4-yl)-2-oxopropyl phosphate <=> L-Histidinol phosphate. L-Histidinol phosphate + 2-Oxoglutarate <=> 3-(Imidazol-4-yl)-2-oxopropyl phosphate + L-Glutamate (R03243, EC 2.6.1.9). Catalysed by histidinol-phosphate aminotransferase: MARGE09_P0627.
(8) L-Histidinol phosphate <=> L-Histidinol. Reaction R03013.
(9) L-Histidinol <=> L-Histidinal. L-Histidinol + NAD+ <=> L-Histidinal + NADH + H+ (R03012, EC 1.1.1.23). Catalysed by histidinol dehydrogenase: MARGE09_P0900.
(10) L-Histidinal <=> L-Histidine. L-Histidinal + H2O + NAD+ <=> L-Histidine + NADH + H+ (R01163, EC 1.1.1.23). Catalysed by histidinol dehydrogenase: MARGE09_P0900.

## Ubiquinone biosynthesis, prokaryotes, chorismate (+ polyprenyl-PP) => ubiquinol (module M00117, complete in this genome)
(1) Chorismate <=> 4-Hydroxybenzoate. 4-Hydroxybenzoate + Pyruvate <=> Chorismate (R01302, EC 4.1.3.40). Catalysed by chorismate lyase / 3-hydroxybenzoate synthase: MARGE09_P1022.
(2) 4-Hydroxybenzoate + all-trans-Polyprenyl diphosphate <=> 4-Hydroxy-3-polyprenylbenzoate. all-trans-Polyprenyl diphosphate + 4-Hydroxybenzoate <=> 4-Hydroxy-3-polyprenylbenzoate + Diphosphate (R05000, EC 2.5.1.39). Catalysed by 4-hydroxybenzoate polyprenyltransferase: MARGE09_P2366.
(3) 4-Hydroxy-3-polyprenylbenzoate <=> 2-Polyprenylphenol. 2-Polyprenylphenol + CO2 <=> 4-Hydroxy-3-polyprenylbenzoate (R04985, EC 4.1.1.98). Catalysed by 4-hydroxy-3-polyprenylbenzoate decarboxylase: MARGE09_P2669; flavin prenyltransferase: MARGE09_P1725.
(4) 2-Polyprenylphenol <=> 2-Polyprenyl-6-hydroxyphenol. 2-Polyprenylphenol + NADPH + H+ + Oxygen <=> 2-Polyprenyl-6-hydroxyphenol + NADP+ + H2O (R08768, EC 1.14.13.240). Catalysed by 2-polyprenylphenol 6-hydroxylase: MARGE09_P2116.
(5) 2-Polyprenyl-6-hydroxyphenol <=> 2-Polyprenyl-6-methoxyphenol. 2-Polyprenyl-6-hydroxyphenol + S-Adenosyl-L-methionine <=> 2-Polyprenyl-6-methoxyphenol + S-Adenosyl-L-homocysteine (R08769, EC 2.1.1.222). Catalysed by 2-polyprenyl-6-hydroxyphenyl methylase / 3-demethylubiquinone-9 3-methyltransferase: MARGE09_P3358.
(6) 2-Polyprenyl-6-methoxyphenol <=> 2-Methoxy-6-all-trans-polyprenyl-1,4-benzoquinol. 2-Polyprenyl-6-methoxyphenol + Oxygen <=> 2-Methoxy-6-all-trans-polyprenyl-1,4-benzoquinol + H2O (R12658, EC 1.14.13.-). Catalysed by 2-octaprenyl-6-methoxyphenol hydroxylase: MARGE09_P2115.
(7) 2-Methoxy-6-all-trans-polyprenyl-1,4-benzoquinol <=> 5-Methoxy-2-methyl-3-(all-trans-polyprenyl)benzene-1,4-diol. S-Adenosyl-L-methionine + 2-Methoxy-6-all-trans-polyprenyl-1,4-benzoquinol <=> S-Adenosyl-L-homocysteine + 5-Methoxy-2-methyl-3-(all-trans-polyprenyl)benzene-1,4-diol (R09737, EC 2.1.1.201). Catalysed by demethylmenaquinone methyltransferase / 2-methoxy-6-polyprenyl-1,4-benzoquinol methylase: MARGE09_P0735, MARGE09_P1021.
(8) 5-Methoxy-2-methyl-3-(all-trans-polyprenyl)benzene-1,4-diol <=> 3-Demethylubiquinol. 5-Methoxy-2-methyl-3-(all-trans-polyprenyl)benzene-1,4-diol + Reduced acceptor + Oxygen <=> 3-Demethylubiquinol + Acceptor + H2O (R12067, EC 1.14.99.60). Catalysed by 3-demethoxyubiquinol 3-hydroxylase: MARGE09_P2683.
(9) 3-Demethylubiquinol <=> Ubiquinol. S-Adenosyl-L-methionine + 3-Demethylubiquinol <=> S-Adenosyl-L-homocysteine + Ubiquinol (R12657, EC 2.1.1.64). Catalysed by 2-polyprenyl-6-hydroxyphenyl methylase / 3-demethylubiquinone-9 3-methyltransferase: MARGE09_P3358.

## Heme biosynthesis, plants and bacteria, glutamate => heme (module M00121, complete in this genome)
(1) L-Glutamate <=> L-Glutamyl-tRNA(Glu). tRNA(Glu) + L-Glutamate + ATP <=> L-Glutamyl-tRNA(Glu) + Diphosphate + AMP (R05578, EC 6.1.1.17). Catalysed by glutamyl-tRNA synthetase: MARGE09_P2989.
(2) L-Glutamyl-tRNA(Glu) <=> (S)-4-Amino-5-oxopentanoate. L-Glutamyl-tRNA(Glu) + NADPH + H+ <=> (S)-4-Amino-5-oxopentanoate + tRNA(Glu) + NADP+ (R04109, EC 1.2.1.70). Catalysed by glutamyl-tRNA reductase: MARGE09_P0285.
(3) (S)-4-Amino-5-oxopentanoate <=> 5-Aminolevulinate. 5-Aminolevulinate <=> (S)-4-Amino-5-oxopentanoate (R02272, EC 5.4.3.8). Catalysed by glutamate-1-semialdehyde 2,1-aminomutase: MARGE09_P0608.
(4) 5-Aminolevulinate <=> Porphobilinogen. 2 5-Aminolevulinate <=> Porphobilinogen + 2 H2O (R00036, EC 4.2.1.24). Catalysed by porphobilinogen synthase: MARGE09_P2917.
(5) Porphobilinogen <=> Hydroxymethylbilane. 4 Porphobilinogen + H2O <=> Hydroxymethylbilane + 4 Ammonia (R00084, EC 2.5.1.61). Catalysed by hydroxymethylbilane synthase: MARGE09_P1568.
(6) Hydroxymethylbilane <=> Uroporphyrinogen III. Hydroxymethylbilane <=> Uroporphyrinogen III + H2O (R03165, EC 4.2.1.75). Catalysed by uroporphyrinogen-III synthase: MARGE09_P0866, MARGE09_P3623.
(7) Uroporphyrinogen III <=> Coproporphyrinogen III. Uroporphyrinogen III <=> Coproporphyrinogen III + 4 CO2 (R03197, EC 4.1.1.37). Catalysed by uroporphyrinogen decarboxylase: MARGE09_P0276.
(8) Coproporphyrinogen III <=> Protoporphyrinogen IX. Coproporphyrinogen III + Oxygen <=> Protoporphyrinogen IX + 2 CO2 + 2 H2O (R03220, EC 1.3.3.3). Catalysed by coproporphyrinogen III oxidase: MARGE09_P2419.
(9) Protoporphyrinogen IX => Protoporphyrin. Reaction R03222 or R09489 or R12605.
(10) Protoporphyrin <=> Heme. Protoporphyrin + Fe2+ <=> Heme + 2 H+ (R00310, EC 4.98.1.1). Catalysed by protoporphyrin/coproporphyrin ferrochelatase: MARGE09_P1393.

## Siroheme biosynthesis, glutamyl-tRNA => siroheme (module M00846, complete in this genome)
(1) L-Glutamyl-tRNA(Glu) <=> (S)-4-Amino-5-oxopentanoate. Reaction R04109 (MARGE09_P0285), as in step 2 of module M00121.
(2) (S)-4-Amino-5-oxopentanoate <=> 5-Aminolevulinate. Reaction R02272 (MARGE09_P0608), as in step 3 of module M00121.
(3) 5-Aminolevulinate <=> Porphobilinogen. Reaction R00036 (MARGE09_P2917), as in step 4 of module M00121.
(4) Porphobilinogen <=> Hydroxymethylbilane. Reaction R00084 (MARGE09_P1568), as in step 5 of module M00121.
(5) Hydroxymethylbilane <=> Uroporphyrinogen III. Reaction R03165 (MARGE09_P0866, MARGE09_P3623), as in step 6 of module M00121.
(6) Uroporphyrinogen III <=> Precorrin 2. 2 S-Adenosyl-L-methionine + Uroporphyrinogen III <=> 2 S-Adenosyl-L-homocysteine + Precorrin 2 (R03194, EC 2.1.1.107). Catalysed by uroporphyrin-III C-methyltransferase / precorrin-2 dehydrogenase / sirohydrochlorin ferrochelatase: MARGE09_P2734; uroporphyrin-III C-methyltransferase: MARGE09_P3624.
(7) Precorrin 2 <=> Sirohydrochlorin. Precorrin 2 + NAD+ <=> Sirohydrochlorin + NADH + H+ (R03947, EC 1.3.1.76). Catalysed by uroporphyrin-III C-methyltransferase / precorrin-2 dehydrogenase / sirohydrochlorin ferrochelatase: MARGE09_P2734.
(8) Sirohydrochlorin <=> Siroheme. Siroheme + 2 H+ <=> Fe2+ + Sirohydrochlorin (R02864, EC 4.99.1.4). Catalysed by uroporphyrin-III C-methyltransferase / precorrin-2 dehydrogenase / sirohydrochlorin ferrochelatase: MARGE09_P2734.

## Shikimate pathway, phosphoenolpyruvate + erythrose-4P => chorismate (module M00022, complete in this genome)
(1) Phosphoenolpyruvate + D-Erythrose 4-phosphate <=> 2-Dehydro-3-deoxy-D-arabino-heptonate 7-phosphate. Phosphoenolpyruvate + D-Erythrose 4-phosphate + H2O <=> 2-Dehydro-3-deoxy-D-arabino-heptonate 7-phosphate + Orthophosphate (R01826, EC 2.5.1.54). Catalysed by 3-deoxy-7-phosphoheptulonate synthase: MARGE09_P3244.
(2) 2-Dehydro-3-deoxy-D-arabino-heptonate 7-phosphate <=> 3-Dehydroquinate. 2-Dehydro-3-deoxy-D-arabino-heptonate 7-phosphate <=> 3-Dehydroquinate + Orthophosphate (R03083, EC 4.2.3.4). Catalysed by 3-dehydroquinate synthase: MARGE09_P0272.
(3) 3-Dehydroquinate <=> 3-Dehydroshikimate. 3-Dehydroquinate <=> 3-Dehydroshikimate + H2O (R03084, EC 4.2.1.10). Catalysed by 3-dehydroquinate dehydratase II: MARGE09_P0503.
(4) 3-Dehydroshikimate <=> Shikimate. Shikimate + NADP+ <=> 3-Dehydroshikimate + NADPH + H+ (R02413, EC 1.1.1.25). Catalysed by shikimate dehydrogenase: MARGE09_P1188.
(5) Shikimate <=> Shikimate 3-phosphate. ATP + Shikimate <=> ADP + Shikimate 3-phosphate (R02412, EC 2.7.1.71). Catalysed by shikimate kinase: MARGE09_P0271, MARGE09_P3006.
(6) Shikimate 3-phosphate <=> 5-O-(1-Carboxyvinyl)-3-phosphoshikimate. Phosphoenolpyruvate + Shikimate 3-phosphate <=> Orthophosphate + 5-O-(1-Carboxyvinyl)-3-phosphoshikimate (R03460, EC 2.5.1.19). Catalysed by 3-phosphoshikimate 1-carboxyvinyltransferase: MARGE09_P2167.
(7) 5-O-(1-Carboxyvinyl)-3-phosphoshikimate <=> Chorismate. 5-O-(1-Carboxyvinyl)-3-phosphoshikimate <=> Chorismate + Orthophosphate (R01714, EC 4.2.3.5). Catalysed by chorismate synthase: MARGE09_P0921.

## Tryptophan biosynthesis, chorismate => tryptophan (module M00023, complete in this genome)
(1) Chorismate <=> Anthranilate. Chorismate + Ammonia <=> Anthranilate + Pyruvate + H2O (R00985, EC 4.1.3.27). Catalysed by anthranilate synthase component I: MARGE09_P3331; anthranilate synthase component II: MARGE09_P2678. Alternatively: Chorismate + L-Glutamine <=> Anthranilate + Pyruvate + L-Glutamate (R00986, EC 4.1.3.27). Catalysed by anthranilate synthase component I: MARGE09_P3331; anthranilate synthase component II: MARGE09_P2678.
(2) Anthranilate <=> N-(5-Phospho-D-ribosyl)anthranilate. N-(5-Phospho-D-ribosyl)anthranilate + Diphosphate <=> Anthranilate + 5-Phospho-alpha-D-ribose 1-diphosphate (R01073, EC 2.4.2.18). Catalysed by anthranilate phosphoribosyltransferase: MARGE09_P2679.
(3) N-(5-Phospho-D-ribosyl)anthranilate <=> 1-(2-Carboxyphenylamino)-1-deoxy-D-ribulose 5-phosphate (R03509, EC 5.3.1.24). Catalysed by phosphoribosylanthranilate isomerase: MARGE09_P1974.
(4) 1-(2-Carboxyphenylamino)-1-deoxy-D-ribulose 5-phosphate <=> Indoleglycerol phosphate. 1-(2-Carboxyphenylamino)-1-deoxy-D-ribulose 5-phosphate <=> Indoleglycerol phosphate + CO2 + H2O (R03508, EC 4.1.1.48). Catalysed by indole-3-glycerol phosphate synthase: MARGE09_P2680.
(5) Indoleglycerol phosphate <=> L-Tryptophan. L-Serine + Indoleglycerol phosphate <=> L-Tryptophan + D-Glyceraldehyde 3-phosphate + H2O (R02722, EC 4.2.1.20). Catalysed by tryptophan synthase alpha chain: MARGE09_P1976; tryptophan synthase beta chain: MARGE09_P1975.

## Threonine biosynthesis, aspartate => homoserine => threonine (module M00018, complete in this genome)
(1) L-Aspartate <=> 4-Phospho-L-aspartate. ATP + L-Aspartate <=> ADP + 4-Phospho-L-aspartate (R00480, EC 2.7.2.4). Catalysed by aspartate kinase: MARGE09_P1194, MARGE09_P2443.
(2) 4-Phospho-L-aspartate <=> L-Aspartate 4-semialdehyde. L-Aspartate 4-semialdehyde + Orthophosphate + NADP+ <=> 4-Phospho-L-aspartate + NADPH + H+ (R02291, EC 1.2.1.11). Catalysed by aspartate-semialdehyde dehydrogenase: MARGE09_P0929.
(3) L-Aspartate 4-semialdehyde <=> L-Homoserine. L-Homoserine + NAD+ <=> L-Aspartate 4-semialdehyde + NADH + H+ (R01773, EC 1.1.1.3). Catalysed by homoserine dehydrogenase: MARGE09_P1492. Alternatively: L-Homoserine + NADP+ <=> L-Aspartate 4-semialdehyde + NADPH + H+ (R01775, EC 1.1.1.3). Catalysed by homoserine dehydrogenase: MARGE09_P1492.
(4) L-Homoserine <=> O-Phospho-L-homoserine. ATP + L-Homoserine <=> ADP + O-Phospho-L-homoserine (R01771, EC 2.7.1.39). Catalysed by phosphoserine / homoserine phosphotransferase: MARGE09_P0578.
(5) O-Phospho-L-homoserine <=> L-Threonine. O-Phospho-L-homoserine + H2O <=> L-Threonine + Orthophosphate (R01466, EC 4.2.3.1). Catalysed by threonine synthase: MARGE09_P1493.

## Pantothenate biosynthesis, valine/L-aspartate => pantothenate (module M00119, complete in this genome)
(1) L-Valine <=> 3-Methyl-2-oxobutanoic acid. Reaction R01214 (MARGE09_P4123), as in step 5 of module M00019.
(2) 3-Methyl-2-oxobutanoic acid <=> 2-Dehydropantoate. 5,10-Methylenetetrahydrofolate + 3-Methyl-2-oxobutanoic acid + H2O <=> Tetrahydrofolate + 2-Dehydropantoate (R01226, EC 2.1.2.11). Catalysed by 3-methyl-2-oxobutanoate hydroxymethyltransferase: MARGE09_P1094.
(3) 2-Dehydropantoate <=> (R)-Pantoate. (R)-Pantoate + NADP+ <=> 2-Dehydropantoate + NADPH + H+ (R02472, EC 1.1.1.169). Catalysed by 2-dehydropantoate 2-reductase: MARGE09_P1351.
(4) New starting compound: L-Aspartate <=> beta-Alanine. L-Aspartate <=> beta-Alanine + CO2 (R00489, EC 4.1.1.11). Catalysed by aspartate 1-decarboxylase: MARGE09_P2608.
(5) (R)-Pantoate + beta-Alanine <=> Pantothenate. ATP + (R)-Pantoate + beta-Alanine <=> AMP + Diphosphate + Pantothenate (R02473, EC 6.3.2.1). Catalysed by pantoate--beta-alanine ligase: MARGE09_P2607.

## Leucine biosynthesis, 2-oxoisovalerate => 2-oxoisocaproate (module M00432, complete in this genome)
(1) 3-Methyl-2-oxobutanoic acid + Acetyl-CoA <=> alpha-Isopropylmalate. alpha-Isopropylmalate + CoA <=> Acetyl-CoA + 3-Methyl-2-oxobutanoic acid + H2O (R01213, EC 2.3.3.13). Catalysed by 2-isopropylmalate synthase: MARGE09_P0510.
(2) alpha-Isopropylmalate <=> (2R,3S)-3-Isopropylmalate. alpha-Isopropylmalate <=> 2-Isopropylmaleate + H2O (R03968, EC 4.2.1.33). Catalysed by 3-isopropylmalate/(R)-2-methylmalate dehydratase large subunit: MARGE09_P0926; 3-isopropylmalate/(R)-2-methylmalate dehydratase small subunit: MARGE09_P0927. Then: (2R,3S)-3-Isopropylmalate <=> 2-Isopropylmaleate + H2O (R04001, EC 4.2.1.33). Catalysed by 3-isopropylmalate/(R)-2-methylmalate dehydratase large subunit: MARGE09_P0926; 3-isopropylmalate/(R)-2-methylmalate dehydratase small subunit: MARGE09_P0927.
(3) (2R,3S)-3-Isopropylmalate => 4-Methyl-2-oxopentanoate. (2R,3S)-3-Isopropylmalate + NAD+ <=> (2S)-2-Isopropyl-3-oxosuccinate + NADH + H+ (R04426, EC 1.1.1.85). Catalysed by 3-isopropylmalate dehydrogenase: MARGE09_P0928. Then: 4-Methyl-2-oxopentanoate + CO2 <=> (2S)-2-Isopropyl-3-oxosuccinate (R01652). Non-enzymatic.

## dTDP-L-Rha biosynthesis, Glc-1P => dTDP-L-Rha (module M00793, complete in this genome)
(1) D-Glucose 1-phosphate <=> dTDP-glucose. dTTP + D-Glucose 1-phosphate <=> Diphosphate + dTDP-glucose (R02328, EC 2.7.7.24). Catalysed by glucose-1-phosphate thymidylyltransferase: MARGE09_P2543.
(2) dTDP-glucose <=> dTDP-4-oxo-6-deoxy-D-glucose. dTDP-glucose <=> dTDP-4-oxo-6-deoxy-D-glucose + H2O (R06513, EC 4.2.1.46). Catalysed by dTDP-glucose 4,6-dehydratase: MARGE09_P2547.
(3) dTDP-4-oxo-6-deoxy-D-glucose <=> dTDP-4-dehydro-beta-L-rhamnose (R06514, EC 5.1.3.13). Catalysed by dTDP-4-dehydrorhamnose 3,5-epimerase: MARGE09_P2545.
(4) dTDP-4-dehydro-beta-L-rhamnose <=> dTDP-L-rhamnose. dTDP-L-rhamnose + NADP+ <=> dTDP-4-dehydro-beta-L-rhamnose + NADPH + H+ (R02777, EC 1.1.1.133). Catalysed by dTDP-4-dehydrorhamnose reductase: MARGE09_P1517, MARGE09_P2546.

## Cysteine biosynthesis, serine => cysteine (module M00021, complete in this genome)
(1) L-Serine <=> O-Acetyl-L-serine. L-Serine + Acetyl-CoA <=> O-Acetyl-L-serine + CoA (R00586, EC 2.3.1.30). Catalysed by serine O-acetyltransferase: MARGE09_P3105, MARGE09_P3947.
(2) O-Acetyl-L-serine + Hydrogen sulfide <=> L-Cysteine. O-Acetyl-L-serine + Hydrogen sulfide <=> L-Cysteine + Acetate (R00897, EC 2.5.1.47). Catalysed by cysteine synthase: MARGE09_P2765.

## Riboflavin biosynthesis, plants and bacteria, GTP => riboflavin/FMN/FAD (module M00125, partly present)
(1) GTP <=> 2,5-Diamino-6-(5-phospho-D-ribosylamino)pyrimidin-4(3H)-one. GTP + 4 H2O <=> Formate + 2,5-Diamino-6-(5-phospho-D-ribosylamino)pyrimidin-4(3H)-one + 2 Orthophosphate (R00425, EC 3.5.4.25). Catalysed by GTP cyclohydrolase II: MARGE09_P0210; 3,4-dihydroxy 2-butanone 4-phosphate synthase / GTP cyclohydrolase II: MARGE09_P0216.
(2) 2,5-Diamino-6-(5-phospho-D-ribosylamino)pyrimidin-4(3H)-one <=> 5-Amino-6-(5'-phosphoribosylamino)uracil. 2,5-Diamino-6-(5-phospho-D-ribosylamino)pyrimidin-4(3H)-one + H2O <=> 5-Amino-6-(5'-phosphoribosylamino)uracil + Ammonia (R03459, EC 3.5.4.26). Catalysed by diaminohydroxyphosphoribosylaminopyrimidine deaminase / 5-amino-6-(5-phosphoribosylamino)uracil reductase: MARGE09_P0218.
(3) 5-Amino-6-(5'-phosphoribosylamino)uracil <=> 5-Amino-6-(5'-phospho-D-ribitylamino)uracil. 5-Amino-6-(5'-phospho-D-ribitylamino)uracil + NADP+ <=> 5-Amino-6-(5'-phosphoribosylamino)uracil + NADPH + H+ (R03458, EC 1.1.1.193). Catalysed by diaminohydroxyphosphoribosylaminopyrimidine deaminase / 5-amino-6-(5-phosphoribosylamino)uracil reductase: MARGE09_P0218.
(4) 5-Amino-6-(5'-phospho-D-ribitylamino)uracil <=> 5-Amino-6-(1-D-ribitylamino)uracil. Reaction R07280.
(5) New starting compound: D-Ribulose 5-phosphate <=> L-3,4-Dihydroxybutan-2-one 4-phosphate. D-Ribulose 5-phosphate <=> L-3,4-Dihydroxybutan-2-one 4-phosphate + Formate (R07281, EC 4.1.99.12). Catalysed by 3,4-dihydroxy 2-butanone 4-phosphate synthase / GTP cyclohydrolase II: MARGE09_P0216.
(6) 5-Amino-6-(1-D-ribitylamino)uracil + L-3,4-Dihydroxybutan-2-one 4-phosphate <=> 6,7-Dimethyl-8-(D-ribityl)lumazine. 5-Amino-6-(1-D-ribitylamino)uracil + L-3,4-Dihydroxybutan-2-one 4-phosphate <=> 6,7-Dimethyl-8-(D-ribityl)lumazine + 2 H2O + Orthophosphate (R04457, EC 2.5.1.78). Catalysed by 6,7-dimethyl-8-ribityllumazine synthase: MARGE09_P0215.
(7) 6,7-Dimethyl-8-(D-ribityl)lumazine <=> Riboflavin. 2 6,7-Dimethyl-8-(D-ribityl)lumazine <=> Riboflavin + 5-Amino-6-(1-D-ribitylamino)uracil (R00066, EC 2.5.1.9). Catalysed by riboflavin synthase: MARGE09_P0217.
(8) Riboflavin <=> FMN. ATP + Riboflavin <=> ADP + FMN (R00549, EC 2.7.1.26). Catalysed by riboflavin kinase / FMN adenylyltransferase: MARGE09_P0751.
(9) FMN <=> FAD. ATP + FMN <=> Diphosphate + FAD (R00161, EC 2.7.7.2). Catalysed by riboflavin kinase / FMN adenylyltransferase: MARGE09_P0751.

## C5 isoprenoid biosynthesis, non-mevalonate pathway (module M00096, partly present)
(1) D-Glyceraldehyde 3-phosphate + Pyruvate <=> 1-Deoxy-D-xylulose 5-phosphate. Pyruvate + D-Glyceraldehyde 3-phosphate <=> 1-Deoxy-D-xylulose 5-phosphate + CO2 (R05636, EC 2.2.1.7). Catalysed by 1-deoxy-D-xylulose-5-phosphate synthase: MARGE09_P2751.
(2) 1-Deoxy-D-xylulose 5-phosphate <=> 2-C-Methyl-D-erythritol 4-phosphate. 2-C-Methyl-D-erythritol 4-phosphate + NADP+ <=> 1-Deoxy-D-xylulose 5-phosphate + NADPH + H+ (R05688, EC 1.1.1.267). Catalysed by 1-deoxy-D-xylulose-5-phosphate reductoisomerase: MARGE09_P1699.
(3) 2-C-Methyl-D-erythritol 4-phosphate <=> 4-(Cytidine 5'-diphospho)-2-C-methyl-D-erythritol. 2-C-Methyl-D-erythritol 4-phosphate + CTP <=> 4-(Cytidine 5'-diphospho)-2-C-methyl-D-erythritol + Diphosphate (R05633, EC 2.7.7.60). Catalysed by 2-C-methyl-D-erythritol 4-phosphate cytidylyltransferase: MARGE09_P3028.
(4) 4-(Cytidine 5'-diphospho)-2-C-methyl-D-erythritol <=> 2-Phospho-4-(cytidine 5'-diphospho)-2-C-methyl-D-erythritol. 4-(Cytidine 5'-diphospho)-2-C-methyl-D-erythritol + ATP <=> 2-Phospho-4-(cytidine 5'-diphospho)-2-C-methyl-D-erythritol + ADP (R05634, EC 2.7.1.148). Catalysed by 4-diphosphocytidyl-2-C-methyl-D-erythritol kinase: MARGE09_P0282.
(5) 2-Phospho-4-(cytidine 5'-diphospho)-2-C-methyl-D-erythritol <=> 2-C-Methyl-D-erythritol 2,4-cyclodiphosphate. 2-Phospho-4-(cytidine 5'-diphospho)-2-C-methyl-D-erythritol <=> 2-C-Methyl-D-erythritol 2,4-cyclodiphosphate + CMP (R05637, EC 4.6.1.12). Catalysed by 2-C-methyl-D-erythritol 2,4-cyclodiphosphate synthase: MARGE09_P3027.
(6) 2-C-Methyl-D-erythritol 2,4-cyclodiphosphate <=> 1-Hydroxy-2-methyl-2-butenyl 4-diphosphate. 2-C-Methyl-D-erythritol 2,4-cyclodiphosphate + 2 Reduced ferredoxin <=> 1-Hydroxy-2-methyl-2-butenyl 4-diphosphate + H2O + 2 Oxidized ferredoxin (R08689, EC 1.17.7.1). Catalysed by (E)-4-hydroxy-3-methylbut-2-enyl-diphosphate synthase: MARGE09_P2288. Alternatively: 1-Hydroxy-2-methyl-2-butenyl 4-diphosphate + H2O + Oxidized flavodoxin <=> 2-C-Methyl-D-erythritol 2,4-cyclodiphosphate + Reduced flavodoxin (R10859, EC 1.17.7.3). Catalysed by (E)-4-hydroxy-3-methylbut-2-enyl-diphosphate synthase: MARGE09_P2288.
(7) 1-Hydroxy-2-methyl-2-butenyl 4-diphosphate <=> Isopentenyl diphosphate. 1-Hydroxy-2-methyl-2-butenyl 4-diphosphate + 2 Reduced ferredoxin + 2 H+ <=> Isopentenyl diphosphate + 2 Oxidized ferredoxin + H2O (R05884, EC 1.17.7.4). Catalysed by 4-hydroxy-3-methylbut-2-en-1-yl diphosphate reductase: MARGE09_P0755.
(8) Isopentenyl diphosphate <=> Dimethylallyl diphosphate. Reaction R01123.

## Lysine biosynthesis, DAP aminotransferase pathway, aspartate => lysine (module M00527, partly present)
(1) L-Aspartate <=> 4-Phospho-L-aspartate. Reaction R00480 (MARGE09_P1194, MARGE09_P2443), as in step 1 of module M00018.
(2) 4-Phospho-L-aspartate <=> L-Aspartate 4-semialdehyde. Reaction R02291 (MARGE09_P0929), as in step 2 of module M00018.
(3) L-Aspartate 4-semialdehyde <=> (2S,4S)-4-Hydroxy-2,3,4,5-tetrahydrodipicolinate. L-Aspartate 4-semialdehyde + Pyruvate <=> (2S,4S)-4-Hydroxy-2,3,4,5-tetrahydrodipicolinate + H2O (R10147, EC 4.3.3.7). Catalysed by 4-hydroxy-tetrahydrodipicolinate synthase: MARGE09_P1121.
(4) (2S,4S)-4-Hydroxy-2,3,4,5-tetrahydrodipicolinate <=> 2,3,4,5-Tetrahydrodipicolinate. 2,3,4,5-Tetrahydrodipicolinate + NAD+ + H2O <=> (2S,4S)-4-Hydroxy-2,3,4,5-tetrahydrodipicolinate + NADH + H+ (R04198, EC 1.17.1.8). Catalysed by 4-hydroxy-tetrahydrodipicolinate reductase: MARGE09_P3000. Alternatively: 2,3,4,5-Tetrahydrodipicolinate + NADP+ + H2O <=> (2S,4S)-4-Hydroxy-2,3,4,5-tetrahydrodipicolinate + NADPH + H+ (R04199, EC 1.17.1.8). Catalysed by 4-hydroxy-tetrahydrodipicolinate reductase: MARGE09_P3000.
(5) 2,3,4,5-Tetrahydrodipicolinate <=> LL-2,6-Diaminoheptanedioate. Reaction R07613.
(6) LL-2,6-Diaminoheptanedioate <=> meso-2,6-Diaminoheptanedioate (R02735, EC 5.1.1.7). Catalysed by diaminopimelate epimerase: MARGE09_P2228.
(7) meso-2,6-Diaminoheptanedioate <=> L-Lysine. meso-2,6-Diaminoheptanedioate <=> L-Lysine + CO2 (R00451, EC 4.1.1.20). Catalysed by diaminopimelate decarboxylase: MARGE09_P2229.

## Ornithine-ammonia cycle (module M00978, partly present)
(1) Ammonia <=> L-Glutamine. ATP + L-Glutamate + Ammonia <=> ADP + Orthophosphate + L-Glutamine (R00253, EC 6.3.1.2). Catalysed by glutamine synthetase: MARGE09_P0258, MARGE09_P2421.
(2) L-Glutamine <=> Carbamoyl phosphate. 2 ATP + L-Glutamine + HCO3- + H2O <=> 2 ADP + Orthophosphate + L-Glutamate + Carbamoyl phosphate (R00575, EC 6.3.5.5). Catalysed by carbamoyl-phosphate synthase large subunit: MARGE09_P3694; carbamoyl-phosphate synthase small subunit: MARGE09_P3693.
(3) Carbamoyl phosphate <=> L-Citrulline. Carbamoyl phosphate + L-Ornithine <=> Orthophosphate + L-Citrulline (R01398, EC 2.1.3.3). Catalysed by ornithine carbamoyltransferase: MARGE09_P3477.
(4) L-Citrulline <=> N-(L-Arginino)succinate. ATP + L-Citrulline + L-Aspartate <=> AMP + Diphosphate + N-(L-Arginino)succinate (R01954, EC 6.3.4.5). Catalysed by argininosuccinate synthase: MARGE09_P2241.
(5) N-(L-Arginino)succinate <=> L-Arginine. N-(L-Arginino)succinate <=> Fumarate + L-Arginine (R01086, EC 4.3.2.1). Catalysed by argininosuccinate lyase: MARGE09_P2998.
(6) L-Arginine <=> CO2 + Ammonia. Reaction R13308.

## Glyoxylate cycle (module M00012, partly present)
(1) Acetyl-CoA + Oxaloacetate <=> Citrate. Citrate + CoA <=> Acetyl-CoA + H2O + Oxaloacetate (R00351, EC 2.3.3.1). Catalysed by citrate synthase: MARGE09_P2507.
(2) Citrate <=> cis-Aconitate. Citrate <=> cis-Aconitate + H2O (R01325, EC 4.2.1.3). Catalysed by aconitate hydratase 2 / 2-methylisocitrate dehydratase: MARGE09_P2351.
(3) cis-Aconitate <=> Isocitrate. Isocitrate <=> cis-Aconitate + H2O (R01900, EC 4.2.1.3). Catalysed by aconitate hydratase 2 / 2-methylisocitrate dehydratase: MARGE09_P2351.
(4) Isocitrate <=> Glyoxylate. Reaction R00479.
(5) Acetyl-CoA + Glyoxylate => (S)-Malate. Reaction R00472 or R00473 then R10612.
(6) (S)-Malate <=> Oxaloacetate. (S)-Malate + NAD+ <=> Oxaloacetate + NADH + H+ (R00342, EC 1.1.1.37). Catalysed by malate dehydrogenase: MARGE09_P3174.

## Trehalose biosynthesis, D-glucose-1P => trehalose (module M00565, partly present)
(1) D-Glucose 1-phosphate <=> ADP-glucose. ATP + D-Glucose 1-phosphate <=> Diphosphate + ADP-glucose (R00948, EC 2.7.7.27). Catalysed by glucose-1-phosphate adenylyltransferase: MARGE09_P0364.
(2) ADP-glucose <=> Amylose. ADP-glucose + Amylose <=> ADP + Amylose (R02421, EC 2.4.1.21). Catalysed by starch synthase: MARGE09_P0366.
(3) Amylose <=> Starch (R02110, EC 2.4.1.18). Catalysed by 1,4-alpha-glucan branching enzyme: MARGE09_P0359, MARGE09_P0721.
(4) Starch <=> Maltodextrin. Starch + n H2O <=> (n+1) Maltodextrin (R11261, EC 3.2.1.68). Catalysed by isoamylase: MARGE09_P0360.
(5) Maltodextrin <=> 1-alpha-D-[(1->4)-alpha-D-Glucosyl](n-1)-alpha-D-glucopyranoside. Reaction R01824.
(6) 1-alpha-D-[(1->4)-alpha-D-Glucosyl](n-1)-alpha-D-glucopyranoside <=> alpha,alpha-Trehalose. Reaction R11256.

## C10-C20 isoprenoid biosynthesis, bacteria (module M00364, partly present)
(1) Dimethylallyl diphosphate + Isopentenyl diphosphate <=> Geranyl diphosphate. Dimethylallyl diphosphate + Isopentenyl diphosphate <=> Diphosphate + Geranyl diphosphate (R01658, EC 2.5.1.1). Catalysed by geranylgeranyl diphosphate synthase, type II: MARGE09_P1864.
(2) Geranyl diphosphate + Isopentenyl diphosphate <=> trans,trans-Farnesyl diphosphate. Geranyl diphosphate + Isopentenyl diphosphate <=> Diphosphate + trans,trans-Farnesyl diphosphate (R02003, EC 2.5.1.10). Catalysed by geranylgeranyl diphosphate synthase, type II: MARGE09_P1864.
(3) trans,trans-Farnesyl diphosphate + Isopentenyl diphosphate <=> Geranylgeranyl diphosphate. trans,trans-Farnesyl diphosphate + Isopentenyl diphosphate <=> Diphosphate + Geranylgeranyl diphosphate (R02061, EC 2.5.1.29). Catalysed by geranylgeranyl diphosphate synthase, type II: MARGE09_P1864.

## Further reactions
  3-Oxo-OPC8-CoA <=> OPC6-CoA. OPC6-CoA + Acetyl-CoA <=> CoA + 3-Oxo-OPC8-CoA (R07891, EC 2.3.1.16). Catalysed by acetyl-CoA acyltransferase: MARGE09_P2276.
  3-Oxo-OPC6-CoA <=> OPC4-CoA. OPC4-CoA + Acetyl-CoA <=> CoA + 3-Oxo-OPC6-CoA (R07895, EC 2.3.1.16). Catalysed by acetyl-CoA acyltransferase: MARGE09_P2276.
  3-Oxo-OPC4-CoA <=> (+)-7-Isojasmonic acid CoA. (+)-7-Isojasmonic acid CoA + Acetyl-CoA <=> CoA + 3-Oxo-OPC4-CoA (R07899, EC 2.3.1.16). Catalysed by acetyl-CoA acyltransferase: MARGE09_P2276.
  Acetyl-CoA <=> Acetoacetyl-CoA. 2 Acetyl-CoA <=> CoA + Acetoacetyl-CoA (R00238, EC 2.3.1.16, 2.3.1.9). Catalysed by acetyl-CoA C-acetyltransferase: MARGE09_P0661, MARGE09_P0961; acetyl-CoA acyltransferase: MARGE09_P2276.
  trans-Anhydromevalonate 5-phosphate <=> Isopentenyl phosphate. trans-Anhydromevalonate 5-phosphate <=> Isopentenyl phosphate + CO2 (R12895, EC 4.1.1.126). Catalysed by flavin prenyltransferase: MARGE09_P1725.
  Chorismate <=> Isochorismate (R01717, EC 5.4.4.2). Catalysed by isochorismate synthase: MARGE09_P0818.
  2-Phosphoglycolate <=> Glycolate. 2-Phosphoglycolate + H2O <=> Glycolate + Orthophosphate (R01334, EC 3.1.3.18). Catalysed by phosphoglycolate phosphatase: MARGE09_P0651, MARGE09_P1837.
  Glycine <=> L-Serine. 5,10-Methylenetetrahydrofolate + Glycine + H2O <=> Tetrahydrofolate + L-Serine (R00945, EC 2.1.2.1). Catalysed by glycine hydroxymethyltransferase: MARGE09_P1302.
  Hydroxypyruvate <=> D-Glycerate. D-Glycerate + NAD+ <=> Hydroxypyruvate + NADH + H+ (R01388, EC 1.1.1.29). Catalysed by glycerate dehydrogenase: MARGE09_P0014.
  Glycine <=> Ammonia. Glycine + Tetrahydrofolate + NAD+ <=> 5,10-Methylenetetrahydrofolate + Ammonia + CO2 + NADH + H+ (R01221, EC 1.4.1.27). Catalysed by glycine cleavage system P protein (glycine dehydrogenase): MARGE09_P2169; dihydrolipoyl dehydrogenase: MARGE09_P2500; glycine cleavage system T protein (aminomethyltransferase): MARGE09_P3936; glycine cleavage system H protein: MARGE09_P3935.
  Demethylmenaquinol <=> Menaquinol. Demethylmenaquinol + S-Adenosyl-L-methionine <=> Menaquinol + S-Adenosyl-L-homocysteine (R09736, EC 2.1.1.163). Catalysed by demethylmenaquinone methyltransferase / 2-methoxy-6-polyprenyl-1,4-benzoquinol methylase: MARGE09_P0735, MARGE09_P1021.
  D-Fructose 6-phosphate <=> D-Mannose 6-phosphate. D-Mannose 6-phosphate <=> D-Fructose 6-phosphate (R00772, EC 5.3.1.8). Catalysed by mannose-1-phosphate guanylyltransferase / mannose-6-phosphate isomerase: MARGE09_P2521.
  D-Mannose 6-phosphate <=> D-Mannose 1-phosphate (R01818, EC 5.4.2.8). Catalysed by phosphomannomutase: MARGE09_P0945; phosphomannomutase / phosphoglucomutase: MARGE09_P0636.
  D-Mannose 1-phosphate <=> GDP-mannose. GTP + D-Mannose 1-phosphate <=> Diphosphate + GDP-mannose (R00885, EC 2.7.7.13). Catalysed by mannose-1-phosphate guanylyltransferase / mannose-6-phosphate isomerase: MARGE09_P2521.
  Indoleglycerol phosphate <=> Indole. Indoleglycerol phosphate <=> Indole + D-Glyceraldehyde 3-phosphate (R02340, EC 4.2.1.20). Catalysed by tryptophan synthase alpha chain: MARGE09_P1976; tryptophan synthase beta chain: MARGE09_P1975.
  L-Methionine <=> S-Adenosyl-L-methionine. Orthophosphate + Diphosphate + S-Adenosyl-L-methionine <=> ATP + L-Methionine + H2O (R00177, EC 2.5.1.6). Catalysed by S-adenosylmethionine synthetase: MARGE09_P1309.
  L-Tryptophan <=> 7-Chloro-L-tryptophan. L-Tryptophan + FADH2 + Cl- + Oxygen + H+ <=> 7-Chloro-L-tryptophan + FAD + 2 H2O (R09570, EC 1.14.19.9). Catalysed by tryptophan 7-halogenase: MARGE09_P0515, MARGE09_P0516, MARGE09_P0517, MARGE09_P1182, MARGE09_P1184, MARGE09_P4106.
  Chorismate <=> Prephenate (R01715, EC 5.4.99.5). Catalysed by chorismate mutase / prephenate dehydratase: MARGE09_P2790.
  Prephenate <=> Phenylpyruvate. Prephenate <=> Phenylpyruvate + H2O + CO2 (R01373, EC 4.2.1.51). Catalysed by chorismate mutase / prephenate dehydratase: MARGE09_P2790.
  Phenylpyruvate <=> L-Phenylalanine. L-Phenylalanine + 2-Oxoglutarate <=> Phenylpyruvate + L-Glutamate (R00694, EC 2.6.1.1, 2.6.1.9). Catalysed by aspartate aminotransferase: MARGE09_P3637; histidinol-phosphate aminotransferase: MARGE09_P0627.
  L-Arogenate <=> L-Phenylalanine. L-Arogenate <=> L-Phenylalanine + H2O + CO2 (R00691, EC 4.2.1.51). Catalysed by chorismate mutase / prephenate dehydratase: MARGE09_P2790.
